Path2Models BMID000000140276: Lysine degradation
Organism: Parabacteroides distasonis (strain ATCC 8503 / DSM 20701 / NCTC 11152)
7 reactions and 6 genes.
The model assigns no subsystems; reactions are grouped by the KEGG pathway of their KEGG reaction, so a group may be only a fragment of its pathway. Arrows are two-way because the pipeline did not curate directions.

1. N6-(L-1,3-Dicarboxypropyl)-L-lysine:NAD+ oxidoreductase (L-lysine-forming) (MNXR4761_i), EC 1.5.1.7
   H2O + L-saccharopine + NAD(+) <=> H(+) + NADH(2-) + 2-oxoglutarate + L-lysinium(1+)  (intracellular)
   Genes: BDI_1450
   KEGG R00715

2. L-2-aminoadipate:2-oxoglutarate aminotransferase (MNXR30562_i), EC 2.6.1.39
   2-oxoglutarate + L-2-aminoadipate <=> 2-oxoadipate(2-) + L-glutamate  (intracellular)
   Genes: BDI_1252
   KEGG R01939

3. N6-(L-1,3-Dicarboxypropyl)-L-lysine:NAD+ oxidoreductase (MNXR32776_i), EC 1.5.1.9
   H2O + L-saccharopine + NAD(+) <=> H(+) + NADH(2-) + allysine zwitterion + L-glutamate  (intracellular)
   Genes: MetaCyc_GCNH_1448_MONOMER
   KEGG R02313

4. N6-(L-1,3-Dicarboxypropyl)-L-lysine:NADP+ oxidoreductase (L-lysine-forming) (MNXR4762_i), EC 1.5.1.7, 1.5.1.8
   H2O + L-saccharopine + NADP(+) <=> H(+) + 2-oxoglutarate + NADPH + L-lysinium(1+)  (intracellular)
   Genes: BDI_1450
   KEGG R00716

5. L-Lysine 2,3-aminomutase (MNXR3345_i), EC 5.4.3.2
   L-lysinium(1+) <=> (3S)-3,6-diammoniohexanoate  (intracellular)
   Genes: BDI_0607
   KEGG R00461

6. L-lysine carboxy-lyase (cadaverine-forming) (MNXR3346_i), EC 4.1.1.18
   H(+) + L-lysinium(1+) <=> CO(2) + cadaverine  (intracellular)
   Genes: MetaCyc_GCNH_2950_MONOMER
   KEGG R00462

7. Glutaryl-CoA:dihydrolipoamide S-succinyltransferase (MNXR15077_i), EC 2.3.1.61
   dihydrolipoylprotein + glutaryl-CoA(5-) <=> CoA + [Dihydrolipoyllysine-residue succinyltransferase] S-glutaryldihydrolipoyllysine  (intracellular)
   Genes: BDI_0688
   KEGG R02571